One subsystem of AGORA2 Prevotella baroniae DSM 16972 JCM 13447, a genome-scale metabolic model of Prevotella baroniae DSM 16972 JCM 13447, version 2.01: 18 reactions and 3 genes.
Reactions are grouped by the subsystem they have in other AGORA2 strains.

1. Hydrolysis of L-alanyl-L-aspartate, EC 3.4.11.23
   L-alanyl-L-aspartate + H2O ⇌ L-alanine + L-aspartate  (cytoplasm)
   Genes: K334_RS0100245 or K334_RS0107945 or K334_RS0103710
   MetaNetX MNXR63966

2. Hydrolysis of L-alanyl-L-glutamine, EC 3.4.11.23
   L-alanyl-L-glutamine + H2O ⇌ L-alanine + L-glutamine  (cytoplasm)
   Genes: K334_RS0100245 or K334_RS0103710 or K334_RS0107945
   MetaNetX MNXR63967

3. Hydrolysis of L-alanyl-L-glutamate, EC 3.4.11.23
   L-alanyl-L-glutamate + H2O ⇌ L-alanine + L-glutamate  (cytoplasm)
   Genes: K334_RS0100245 or K334_RS0107945 or K334_RS0103710
   MetaNetX MNXR46338

4. Hydrolysis of L-alanylglycine, EC 3.4.11.23
   L-alanylglycine + H2O ⇌ L-alanine + Glycine  (cytoplasm)
   Genes: K334_RS0100245 or K334_RS0103710 or K334_RS0107945
   MetaNetX MNXR63968

5. Hydrolysis of L-alanyl-L-histidine, EC 3.4.11.23
   L-alanyl-L-histidine + H2O ⇌ L-alanine + L-histidine  (cytoplasm)
   Genes: K334_RS0100245 or K334_RS0103710 or K334_RS0107945
   MetaNetX MNXR63969

6. Hydrolysis of L-alanyl-L-leucine, EC 3.4.11.23
   L-alanyl-L-leucine + H2O ⇌ L-alanine + L-leucine  (cytoplasm)
   Genes: K334_RS0100245 or K334_RS0107945 or K334_RS0103710
   MetaNetX MNXR14387

7. Hydrolysis of L-alanyl-L-threonine, EC 3.4.11.23
   L-alanyl-L-threonine + H2O ⇌ L-alanine + L-threonine  (cytoplasm)
   Genes: K334_RS0100245 or K334_RS0107945 or K334_RS0103710
   MetaNetX MNXR80879

8. Hydrolysis of L-methionyl-L-alanine, EC 3.4.11.23
   H2O + L-methionyl-L-alanine ⇌ L-alanine + L-methionine  (cytoplasm)
   Genes: K334_RS0100245 or K334_RS0103710 or K334_RS0107945
   MetaNetX MNXR80876

9. Hydrolysis of Glycyl-L-methionine, EC 3.4.11.23
   Glycyl-L-methionine + H2O ⇌ Glycine + L-methionine  (cytoplasm)
   Genes: K334_RS0100245 or K334_RS0103710 or K334_RS0107945
   MetaNetX MNXR63965

10. Hydrolysis of Glycyl-L-asparagine, EC 3.4.11.23
   Glycyl-L-asparagine + H2O ⇌ L-asparagine + Glycine  (cytoplasm)
   Genes: K334_RS0100245 or K334_RS0103710 or K334_RS0107945
   MetaNetX MNXR63971

11. Hydrolysis of Glycyl-L-aspartate, EC 3.4.11.23
   Glycyl-L-aspartate + H2O ⇌ L-aspartate + Glycine  (cytoplasm)
   Genes: K334_RS0100245 or K334_RS0107945 or K334_RS0103710
   MetaNetX MNXR63975

12. Hydrolysis of Glycyl-L-glutamine, EC 3.4.11.23
   Glycyl-L-glutamine + H2O ⇌ L-glutamine + Glycine  (cytoplasm)
   Genes: K334_RS0100245 or K334_RS0103710 or K334_RS0107945
   MetaNetX MNXR63972

13. Hydrolysis of Glycyl-L-glutamate, EC 3.4.11.23
   Glycyl-L-glutamate + H2O ⇌ L-glutamate + Glycine  (cytoplasm)
   Genes: K334_RS0100245 or K334_RS0103710 or K334_RS0107945
   MetaNetX MNXR63973

14. Hydrolysis of Glycylleucine, EC 3.4.11.2
   Glycylleucine + H2O ⇌ Glycine + L-leucine  (cytoplasm)
   Genes: K334_RS0100245 or K334_RS0107945 or K334_RS0103710
   MetaNetX MNXR100349

15. Hydrolysis of Glycylphenylalanine, EC 3.4.11.2
   Glycylphenylalanine + H2O ⇌ Glycine + L-phenylalanine  (cytoplasm)
   Genes: K334_RS0100245 or K334_RS0107945 or K334_RS0103710
   MetaNetX MNXR100357

16. Hydrolysis of Prolylglycine, EC 3.4.13.18
   Glycylproline + H2O ⇌ Glycine + L-proline  (cytoplasm)
   Genes: K334_RS0100245 or K334_RS0107945 or K334_RS0103710
   MetaNetX MNXR100360

17. Hydrolysis of Glycyl-L-tyrosine, EC 3.4.11.23
   Glycyl-L-tyrosine + H2O ⇌ Glycine + L-tyrosine  (cytoplasm)
   Genes: K334_RS0100245 or K334_RS0107945 or K334_RS0103710
   MetaNetX MNXR29607

18. Gly-Cys aminopeptidase
   Gly-Cys + H2O → L-cysteine + Glycine  (cytoplasm)
   Genes: K334_RS0100245 or K334_RS0107945 or K334_RS0103710
   MetaNetX MNXR29604

Genes: K334_RS0100245, K334_RS0107945, K334_RS0103710

Subsystem: Peptide metabolism